One subsystem of model (rangel10/tesis-repo), a genome-scale metabolic model of Saccharomyces cerevisiae S288C: 8 reactions and 7 genes.

1. Phospholipase B  phosphatidylinositol   yeast specific  extracellular
   H2O + 0.005 Phosphatidyl 1D myo inositol yeast specific => 0.02 Decanoate (n-C10:0) + 0.06 Dodecanoate (n-C12:0) + 0.5 Sn-Glycero-3-phospho-1-inositol + H+ + 0.27 Hexadecanoate (n-C16:0) + 0.17 Hexadecenoate (n-C16:1) + 0.05 Octadecanoate (n-C18:0) + 0.24 Octadecenoate (n-C18:1) + 0.09 Octadecadienoate n C182 + 0.1 Tetradecanoate (n-C14:0)  (extracellular space)
   Genes: PLB1 or PLB2 or PLB3

2. Phospholipase B  phosphatidylcholine   yeast specific
   H2O + 0.005 Phosphatidylcholine yeast specific => 0.06 Dodecanoate (n-C12:0) + 0.02 Decanoate (n-C10:0) + 0.5 Sn-Glycero-3-phosphocholine + H+ + 0.27 Hexadecanoate (n-C16:0) + 0.17 Hexadecenoate (n-C16:1) + 0.05 Octadecanoate (n-C18:0) + 0.24 Octadecenoate (n-C18:1) + 0.09 Octadecadienoate n C182 + 0.1 Tetradecanoate (n-C14:0)  (cytosol)
   Genes: NTE1

3. Phospholipase B  phosphatidylcholine   yeast specific  extracellular
   H2O + 0.005 Phosphatidylcholine yeast specific => 0.02 Decanoate (n-C10:0) + 0.06 Dodecanoate (n-C12:0) + 0.5 Sn-Glycero-3-phosphocholine + H+ + 0.27 Hexadecanoate (n-C16:0) + 0.17 Hexadecenoate (n-C16:1) + 0.05 Octadecanoate (n-C18:0) + 0.24 Octadecenoate (n-C18:1) + 0.09 Octadecadienoate n C182 + 0.1 Tetradecanoate (n-C14:0)  (extracellular space)
   Genes: PLB2 or PLB1

4. Phospholipase D  yeast specific
   H2O + 0.01 Phosphatidylcholine yeast specific => Choline + H+ + 0.01 Phosphatidate yeast specific  (cytosol)
   Genes: SPO14

5. 5 diphosphoinositol 1 2 3 4 6 pentakisphosphate diphosphohydrolase, EC 3.6.1.52
   H2O + 5 Diphosphoinositol pentakisphosphate => H+ + Myo-Inositol hexakisphosphate + Phosphate  (cytosol)
   Genes: DDP1

6. 5 diphosphoinositol 1 2 3 4 6 pentakisphosphate synthase, EC 2.7.4.21
   ATP + Myo-Inositol hexakisphosphate => ADP + 5 Diphosphoinositol pentakisphosphate  (cytosol)
   Genes: KCS1

7. Diphosphoinositol 1 3 4 6 tetrakisphosphate diphosphohydrolase
   H2O + Diphosphoinositol tetrakisphosphate => H+ + 1D myo Inositol 1 3 4 5 6 pentakisphosphate + Phosphate  (cytosol)
   Genes: DDP1

8. Diphosphoinositol 1 3 4 6 tetrakisphosphate synthase
   ATP + 1D myo Inositol 1 3 4 5 6 pentakisphosphate => ADP + Diphosphoinositol tetrakisphosphate  (cytosol)
   Genes: KCS1

Genes: PLB1, PLB2, PLB3, NTE1, SPO14, DDP1, KCS1

Subsystem: Phospholipid Metabolism